2702.479 (emmamglass/bacterialvaginosis_interactions): Pantothenate and CoA biosynthesis
Organism: Gardnerella vaginalis
10 reactions and 6 genes.
The model file names no subsystems; reactions are grouped by the subsystem or pathway that their identifiers have in BiGG, VMH, KEGG or MetaCyc, so a group may be only a fragment of its pathway.
The model names genes by KEGG entries, such as gvh:HMPREF9231_0309. These are probably homologs, not this organism's own genes.

- apo-ACP + CoA ⇌ Adenosine 3-5-bisphosphate + ACP in the cytosol. CoA:apo-[acyl-carrier-protein] pantetheinephosphotransferase (EC 2.7.8.-, 2.7.8.7), encoded by gvh:HMPREF9231_0309.
- Pantetheine + ATP ⇌ Phosphopantetheine + ADP + H+ in the cytosol. ATP:pantothenate 4'-phosphotransferase (EC 2.7.1.33, 2.7.1.34), encoded by gvh:HMPREF9231_0649.
- ATP + Phosphopantetheine → Dephospho-CoA + PPi in the cytosol. Pantetheine-Phosphate Adenylyltransferase (EC 2.7.7.3), encoded by gvh:HMPREF9231_0402.
- ATP + Dephospho-CoA → ADP + CoA + H+ in the cytosol. Dephospho-Coa Kinase (EC 2.7.1.24), encoded by gvg:HMPREF0421_20978.
- N-Pantothenoylcysteine + ATP ⇌ (R)-4'-Phosphopantothenoyl-L-cysteine + ADP + H+ in the cytosol. ATP:pantothenate 4'-phosphotransferase (EC 2.7.1.33), encoded by gvh:HMPREF9231_0649.
- H2O + Pantetheine ⇌ PAN + Cysteamine in the cytosol. (R)-pantetheine amidohydrolase (EC 3.5.1.92), no gene assigned.
- PAN + ATP ⇌ 4-phosphopantothenate + ADP + H+ in the cytosol. ATP:pantothenate 4'-phosphotransferase (EC 2.7.1.33), encoded by gvh:HMPREF9231_0649.
- H2O + PAN ⇌ beta-Alanine + Pantoate in the cytosol. Pantothenate amidohydrolase (EC 3.5.1.22), no gene assigned.
- Pantoate + NADP ⇌ 2-Dehydropantoate + NADPH + H+ in the cytosol. (R)-Pantoate:NADP+ 2-oxidoreductase (EC 1.1.1.169), encoded by gvh:HMPREF9231_0081 or gvg:HMPREF0421_20203.
- H2O + 3-Methyl-2-oxobutanoate + 5-10-Methylenetetrahydrofolate ⇌ Tetrahydrofolate + 2-Dehydropantoate in the cytosol. 5,10-Methylenetetrahydrofolate:3-Methyl-2-Oxobutanoate Hydroxymethyltransferase (EC 2.1.2.11), no gene assigned.

Genes: gvh:HMPREF9231_0309, gvh:HMPREF9231_0649, gvh:HMPREF9231_0081, gvg:HMPREF0421_20203, gvh:HMPREF9231_0402, gvg:HMPREF0421_20978